Biosynthesis of secondary metabolites - Nostoc sp. UHCC 0926 (part 1 of 2)
KEGG pathway nosq01110
Organism: Nostoc sp. UHCC 0926 (Prokaryotes > Bacteria > Cyanobacteriota > Nostoc)
The steps and any description are KEGG's general ones. This genome's genes are matched to them by orthology.
Only part of this genome's gene assignments is listed here.
Class: Pathway map

Heme biosynthesis, plants and bacteria, glutamate => heme (module M00121, complete in this genome)
1. L-Glutamate <=> L-Glutamyl-tRNA(Glu). tRNA(Glu) + L-Glutamate + ATP <=> L-Glutamyl-tRNA(Glu) + Diphosphate + AMP (R05578, EC 6.1.1.17). Catalysed by glutamyl-tRNA synthetase: gltX (PQG02_21320).
2. L-Glutamyl-tRNA(Glu) <=> (S)-4-Amino-5-oxopentanoate. Reaction R04109.
3. (S)-4-Amino-5-oxopentanoate <=> 5-Aminolevulinate. 5-Aminolevulinate <=> (S)-4-Amino-5-oxopentanoate (R02272, EC 5.4.3.8). Catalysed by glutamate-1-semialdehyde 2,1-aminomutase: hemL (PQG02_15500).
4. 5-Aminolevulinate <=> Porphobilinogen. 2 5-Aminolevulinate <=> Porphobilinogen + 2 H2O (R00036, EC 4.2.1.24). Catalysed by porphobilinogen synthase: hemB (PQG02_23260).
5. Porphobilinogen <=> Hydroxymethylbilane. 4 Porphobilinogen + H2O <=> Hydroxymethylbilane + 4 Ammonia (R00084, EC 2.5.1.61). Catalysed by hydroxymethylbilane synthase: hemC (PQG02_23550).
6. Hydroxymethylbilane <=> Uroporphyrinogen III. Hydroxymethylbilane <=> Uroporphyrinogen III + H2O (R03165, EC 4.2.1.75). Catalysed by uroporphyrinogen III methyltransferase / synthase: cobA (PQG02_26650).
7. Uroporphyrinogen III <=> Coproporphyrinogen III. Uroporphyrinogen III <=> Coproporphyrinogen III + 4 CO2 (R03197, EC 4.1.1.37). Catalysed by uroporphyrinogen decarboxylase: hemE (PQG02_15270).
8. Coproporphyrinogen III <=> Protoporphyrinogen IX. Coproporphyrinogen III + Oxygen <=> Protoporphyrinogen IX + 2 CO2 + 2 H2O (R03220, EC 1.3.3.3). Catalysed by coproporphyrinogen III oxidase: hemF (PQG02_03370). Alternatively: Coproporphyrinogen III + 2 S-Adenosyl-L-methionine <=> Protoporphyrinogen IX + 2 CO2 + 2 L-Methionine + 2 5'-Deoxyadenosine (R06895, EC 1.3.98.3). Catalysed by oxygen-independent coproporphyrinogen III oxidase: hemN (PQG02_29045).
9. Protoporphyrinogen IX => Protoporphyrin. Protoporphyrinogen IX + 3 Acceptor <=> Protoporphyrin + 3 Reduced acceptor (R12605, EC 1.3.99.-). Catalysed by protoporphyrinogen IX oxidase: hemJ (PQG02_13435).
10. Protoporphyrin <=> Heme. Reaction R00310.

C5 isoprenoid biosynthesis, non-mevalonate pathway (module M00096, complete in this genome)
1. D-Glyceraldehyde 3-phosphate + Pyruvate <=> 1-Deoxy-D-xylulose 5-phosphate. Pyruvate + D-Glyceraldehyde 3-phosphate <=> 1-Deoxy-D-xylulose 5-phosphate + CO2 (R05636, EC 2.2.1.7). Catalysed by 1-deoxy-D-xylulose-5-phosphate synthase: dxs (PQG02_19780).
2. 1-Deoxy-D-xylulose 5-phosphate <=> 2-C-Methyl-D-erythritol 4-phosphate. 2-C-Methyl-D-erythritol 4-phosphate + NADP+ <=> 1-Deoxy-D-xylulose 5-phosphate + NADPH + H+ (R05688, EC 1.1.1.267). Catalysed by 1-deoxy-D-xylulose-5-phosphate reductoisomerase: dxr (PQG02_03935).
3. 2-C-Methyl-D-erythritol 4-phosphate <=> 4-(Cytidine 5'-diphospho)-2-C-methyl-D-erythritol. 2-C-Methyl-D-erythritol 4-phosphate + CTP <=> 4-(Cytidine 5'-diphospho)-2-C-methyl-D-erythritol + Diphosphate (R05633, EC 2.7.7.60). Catalysed by 2-C-methyl-D-erythritol 4-phosphate cytidylyltransferase: ispD (PQG02_26200).
4. 4-(Cytidine 5'-diphospho)-2-C-methyl-D-erythritol <=> 2-Phospho-4-(cytidine 5'-diphospho)-2-C-methyl-D-erythritol. 4-(Cytidine 5'-diphospho)-2-C-methyl-D-erythritol + ATP <=> 2-Phospho-4-(cytidine 5'-diphospho)-2-C-methyl-D-erythritol + ADP (R05634, EC 2.7.1.148). Catalysed by 4-diphosphocytidyl-2-C-methyl-D-erythritol kinase: ispE (PQG02_17030).
5. 2-Phospho-4-(cytidine 5'-diphospho)-2-C-methyl-D-erythritol <=> 2-C-Methyl-D-erythritol 2,4-cyclodiphosphate. 2-Phospho-4-(cytidine 5'-diphospho)-2-C-methyl-D-erythritol <=> 2-C-Methyl-D-erythritol 2,4-cyclodiphosphate + CMP (R05637, EC 4.6.1.12). Catalysed by 2-C-methyl-D-erythritol 2,4-cyclodiphosphate synthase: ispF (PQG02_02795).
6. 2-C-Methyl-D-erythritol 2,4-cyclodiphosphate <=> 1-Hydroxy-2-methyl-2-butenyl 4-diphosphate. 2-C-Methyl-D-erythritol 2,4-cyclodiphosphate + 2 Reduced ferredoxin <=> 1-Hydroxy-2-methyl-2-butenyl 4-diphosphate + H2O + 2 Oxidized ferredoxin (R08689, EC 1.17.7.1). Catalysed by (E)-4-hydroxy-3-methylbut-2-enyl-diphosphate synthase: ispG (PQG02_26230). Alternatively: 1-Hydroxy-2-methyl-2-butenyl 4-diphosphate + H2O + Oxidized flavodoxin <=> 2-C-Methyl-D-erythritol 2,4-cyclodiphosphate + Reduced flavodoxin (R10859, EC 1.17.7.3). Catalysed by (E)-4-hydroxy-3-methylbut-2-enyl-diphosphate synthase: ispG.
7. 1-Hydroxy-2-methyl-2-butenyl 4-diphosphate <=> Isopentenyl diphosphate. Reaction R05884.
8. Isopentenyl diphosphate <=> Dimethylallyl diphosphate (R01123, EC 5.3.3.2). Catalysed by isopentenyl-diphosphate Delta-isomerase: fni (PQG02_04310).

Phylloquinone biosynthesis, chorismate (+ phytyl-PP) => phylloquinol (module M00932, complete in this genome)
1. Chorismate <=> Isochorismate. Reaction R01717.
2. Isochorismate <=> 2-Succinyl-5-enolpyruvyl-6-hydroxy-3-cyclohexene-1-carboxylate. Isochorismate + 2-Oxoglutarate <=> 2-Succinyl-5-enolpyruvyl-6-hydroxy-3-cyclohexene-1-carboxylate + CO2 (R08165, EC 2.2.1.9). Catalysed by 2-succinyl-5-enolpyruvyl-6-hydroxy-3-cyclohexene-1-carboxylate synthase: menD (PQG02_22570).
3. 2-Succinyl-5-enolpyruvyl-6-hydroxy-3-cyclohexene-1-carboxylate <=> (1R,6R)-6-Hydroxy-2-succinylcyclohexa-2,4-diene-1-carboxylate. 2-Succinyl-5-enolpyruvyl-6-hydroxy-3-cyclohexene-1-carboxylate <=> (1R,6R)-6-Hydroxy-2-succinylcyclohexa-2,4-diene-1-carboxylate + Pyruvate (R08166, EC 4.2.99.20). Catalysed by 2-succinyl-6-hydroxy-2,4-cyclohexadiene-1-carboxylate synthase: menH (PQG02_01840).
4. (1R,6R)-6-Hydroxy-2-succinylcyclohexa-2,4-diene-1-carboxylate <=> 2-Succinylbenzoate. 2-Succinylbenzoate + H2O <=> (1R,6R)-6-Hydroxy-2-succinylcyclohexa-2,4-diene-1-carboxylate (R04031, EC 4.2.1.113). Catalysed by o-succinylbenzoate synthase: PQG02_02520.
5. 2-Succinylbenzoate <=> 2-Succinylbenzoyl-CoA. ATP + 2-Succinylbenzoate + CoA <=> AMP + Diphosphate + 2-Succinylbenzoyl-CoA (R04030, EC 6.2.1.26). Catalysed by o-succinylbenzoate---CoA ligase: PQG02_02525.
6. 2-Succinylbenzoyl-CoA <=> 1,4-Dihydroxy-2-naphthoyl-CoA. 2-Succinylbenzoyl-CoA <=> 1,4-Dihydroxy-2-naphthoyl-CoA + H2O (R07263, EC 4.1.3.36). Catalysed by naphthoate synthase: menB (PQG02_22600).
7. 1,4-Dihydroxy-2-naphthoyl-CoA <=> 1,4-Dihydroxy-2-naphthoate. Reaction R07262.
8. 1,4-Dihydroxy-2-naphthoate => 2-Carboxy-1,4-naphthoquinone. Reaction R12254.
9. 2-Carboxy-1,4-naphthoquinone + Phytyl diphosphate <=> 2-Phytyl-1,4-naphthoquinone. Phytyl diphosphate + 2-Carboxy-1,4-naphthoquinone <=> 2-Phytyl-1,4-naphthoquinone + Diphosphate + CO2 (R12255, EC 2.5.1.130). Catalysed by 2-carboxy-1,4-naphthoquinone phytyltransferase: menA (PQG02_02515).
10. 2-Phytyl-1,4-naphthoquinone <=> Demethylphylloquinol. Reaction R11061.
11. Demethylphylloquinol <=> Phylloquinol. Demethylphylloquinol + S-Adenosyl-L-methionine <=> Phylloquinol + S-Adenosyl-L-homocysteine (R04994, EC 2.1.1.329). Catalysed by demethylphylloquinol methyltransferase: ubiE (PQG02_07575).

Lysine biosynthesis, DAP aminotransferase pathway, aspartate => lysine (module M00527, complete in this genome)
1. L-Aspartate <=> 4-Phospho-L-aspartate. ATP + L-Aspartate <=> ADP + 4-Phospho-L-aspartate (R00480, EC 2.7.2.4). Catalysed by aspartate kinase: PQG02_29100.
2. 4-Phospho-L-aspartate <=> L-Aspartate 4-semialdehyde. Reaction R02291.
3. L-Aspartate 4-semialdehyde <=> (2S,4S)-4-Hydroxy-2,3,4,5-tetrahydrodipicolinate. L-Aspartate 4-semialdehyde + Pyruvate <=> (2S,4S)-4-Hydroxy-2,3,4,5-tetrahydrodipicolinate + H2O (R10147, EC 4.3.3.7). Catalysed by 4-hydroxy-tetrahydrodipicolinate synthase: dapA (PQG02_05150).
4. (2S,4S)-4-Hydroxy-2,3,4,5-tetrahydrodipicolinate <=> 2,3,4,5-Tetrahydrodipicolinate. 2,3,4,5-Tetrahydrodipicolinate + NAD+ + H2O <=> (2S,4S)-4-Hydroxy-2,3,4,5-tetrahydrodipicolinate + NADH + H+ (R04198, EC 1.17.1.8). Catalysed by 4-hydroxy-tetrahydrodipicolinate reductase: dapB (PQG02_16545). Alternatively: 2,3,4,5-Tetrahydrodipicolinate + NADP+ + H2O <=> (2S,4S)-4-Hydroxy-2,3,4,5-tetrahydrodipicolinate + NADPH + H+ (R04199, EC 1.17.1.8). Catalysed by 4-hydroxy-tetrahydrodipicolinate reductase: dapB.
5. 2,3,4,5-Tetrahydrodipicolinate <=> LL-2,6-Diaminoheptanedioate. Reaction R07613.
6. LL-2,6-Diaminoheptanedioate <=> meso-2,6-Diaminoheptanedioate (R02735, EC 5.1.1.7). Catalysed by diaminopimelate epimerase: dapF (PQG02_11695).
7. meso-2,6-Diaminoheptanedioate <=> L-Lysine. meso-2,6-Diaminoheptanedioate <=> L-Lysine + CO2 (R00451, EC 4.1.1.20). Catalysed by diaminopimelate decarboxylase: lysA (PQG02_04020).

Tryptophan biosynthesis, chorismate => tryptophan (module M00023, complete in this genome)
1. Chorismate <=> Anthranilate. Chorismate + Ammonia <=> Anthranilate + Pyruvate + H2O (R00985, EC 4.1.3.27). Catalysed by anthranilate synthase component I: trpE (PQG02_20280). Alternatively: Chorismate + L-Glutamine <=> Anthranilate + Pyruvate + L-Glutamate (R00986, EC 4.1.3.27). Catalysed by anthranilate synthase component I: trpE.
2. Anthranilate <=> N-(5-Phospho-D-ribosyl)anthranilate. Reaction R01073.
3. N-(5-Phospho-D-ribosyl)anthranilate <=> 1-(2-Carboxyphenylamino)-1-deoxy-D-ribulose 5-phosphate. Reaction R03509.
4. 1-(2-Carboxyphenylamino)-1-deoxy-D-ribulose 5-phosphate <=> Indoleglycerol phosphate. 1-(2-Carboxyphenylamino)-1-deoxy-D-ribulose 5-phosphate <=> Indoleglycerol phosphate + CO2 + H2O (R03508, EC 4.1.1.48). Catalysed by indole-3-glycerol phosphate synthase: trpC (PQG02_08365), trpC (PQG02_20630).
5. Indoleglycerol phosphate <=> L-Tryptophan. L-Serine + Indoleglycerol phosphate <=> L-Tryptophan + D-Glyceraldehyde 3-phosphate + H2O (R02722, EC 4.2.1.20). Catalysed by tryptophan synthase alpha chain: trpA (PQG02_20615), trpA (PQG02_26265).

Trehalose biosynthesis, D-glucose-1P => trehalose (module M00565, complete in this genome)
1. D-Glucose 1-phosphate <=> ADP-glucose. Reaction R00948.
2. ADP-glucose <=> Amylose. ADP-glucose + Amylose <=> ADP + Amylose (R02421, EC 2.4.1.21). Catalysed by starch synthase: glgA (PQG02_23545).
3. Amylose <=> Starch. Reaction R02110.
4. Starch <=> Maltodextrin. Starch + n H2O <=> (n+1) Maltodextrin (R11261, EC 3.2.1.68). Catalysed by isoamylase: glgX (PQG02_24595).
5. Maltodextrin <=> 1-alpha-D-[(1->4)-alpha-D-Glucosyl](n-1)-alpha-D-glucopyranoside (R01824, EC 5.4.99.15). Catalysed by (1->4)-alpha-D-glucan 1-alpha-D-glucosylmutase: treY (PQG02_13490).
6. 1-alpha-D-[(1->4)-alpha-D-Glucosyl](n-1)-alpha-D-glucopyranoside <=> alpha,alpha-Trehalose. 1-alpha-D-[(1->4)-alpha-D-Glucosyl](n-1)-alpha-D-glucopyranoside + H2O <=> alpha,alpha-Trehalose + Maltodextrin (R11256, EC 3.2.1.141). Catalysed by maltooligosyltrehalose trehalohydrolase: treZ (PQG02_13500).

Ornithine-ammonia cycle (module M00978, complete in this genome)
1. Ammonia <=> L-Glutamine. ATP + L-Glutamate + Ammonia <=> ADP + Orthophosphate + L-Glutamine (R00253, EC 6.3.1.2). Catalysed by glutamine synthetase: glnA (PQG02_10385).
2. L-Glutamine <=> Carbamoyl phosphate. 2 ATP + L-Glutamine + HCO3- + H2O <=> 2 ADP + Orthophosphate + L-Glutamate + Carbamoyl phosphate (R00575, EC 6.3.5.5). Catalysed by carbamoyl-phosphate synthase large subunit: carB (PQG02_02945); carbamoyl-phosphate synthase small subunit: carA (PQG02_18295).
3. Carbamoyl phosphate <=> L-Citrulline. Carbamoyl phosphate + L-Ornithine <=> Orthophosphate + L-Citrulline (R01398, EC 2.1.3.3). Catalysed by ornithine carbamoyltransferase: argF (PQG02_14680).
4. L-Citrulline <=> N-(L-Arginino)succinate. Reaction R01954.
5. N-(L-Arginino)succinate <=> L-Arginine. N-(L-Arginino)succinate <=> Fumarate + L-Arginine (R01086, EC 4.3.2.1). Catalysed by argininosuccinate lyase: argH (PQG02_02770).
6. L-Arginine <=> CO2 + Ammonia. Reaction R13308.

Leucine biosynthesis, 2-oxoisovalerate => 2-oxoisocaproate (module M00432, complete in this genome)
1. 3-Methyl-2-oxobutanoic acid + Acetyl-CoA <=> alpha-Isopropylmalate. Reaction R01213.
2. alpha-Isopropylmalate <=> (2R,3S)-3-Isopropylmalate. alpha-Isopropylmalate <=> 2-Isopropylmaleate + H2O (R03968, EC 4.2.1.33). Catalysed by 3-isopropylmalate/(R)-2-methylmalate dehydratase large subunit: leuC (PQG02_02450); 3-isopropylmalate/(R)-2-methylmalate dehydratase small subunit: leuD (PQG02_02445). Then: (2R,3S)-3-Isopropylmalate <=> 2-Isopropylmaleate + H2O (R04001, EC 4.2.1.33). Catalysed by 3-isopropylmalate/(R)-2-methylmalate dehydratase large subunit: leuC; 3-isopropylmalate/(R)-2-methylmalate dehydratase small subunit: leuD.
3. (2R,3S)-3-Isopropylmalate => 4-Methyl-2-oxopentanoate. (2R,3S)-3-Isopropylmalate + NAD+ <=> (2S)-2-Isopropyl-3-oxosuccinate + NADH + H+ (R04426, EC 1.1.1.85). Catalysed by 3-isopropylmalate dehydrogenase: leuB (PQG02_30360). Then: 4-Methyl-2-oxopentanoate + CO2 <=> (2S)-2-Isopropyl-3-oxosuccinate (R01652). Non-enzymatic.

Cysteine biosynthesis, serine => cysteine (module M00021, complete in this genome)
1. L-Serine <=> O-Acetyl-L-serine. L-Serine + Acetyl-CoA <=> O-Acetyl-L-serine + CoA (R00586, EC 2.3.1.30). Catalysed by serine O-acetyltransferase: cysE (PQG02_09305), cysE (PQG02_12900), cysE (PQG02_17820).
2. O-Acetyl-L-serine + Hydrogen sulfide <=> L-Cysteine. O-Acetyl-L-serine + Hydrogen sulfide <=> L-Cysteine + Acetate (R00897, EC 2.5.1.47). Catalysed by cysteine synthase: cysK (PQG02_09780), cysK (PQG02_15065).

dTDP-L-Rha biosynthesis, Glc-1P => dTDP-L-Rha (module M00793, complete in this genome)
1. D-Glucose 1-phosphate <=> dTDP-glucose. Reaction R02328.
2. dTDP-glucose <=> dTDP-4-oxo-6-deoxy-D-glucose. dTDP-glucose <=> dTDP-4-oxo-6-deoxy-D-glucose + H2O (R06513, EC 4.2.1.46). Catalysed by dTDP-glucose 4,6-dehydratase: rfbB (PQG02_01090).
3. dTDP-4-oxo-6-deoxy-D-glucose <=> dTDP-4-dehydro-beta-L-rhamnose (R06514, EC 5.1.3.13). Catalysed by dTDP-4-dehydrorhamnose 3,5-epimerase: rfbC (PQG02_14975), rfbC (PQG02_28440).
4. dTDP-4-dehydro-beta-L-rhamnose <=> dTDP-L-rhamnose. Reaction R02777.

Valine/isoleucine biosynthesis, pyruvate => valine / 2-oxobutanoate => isoleucine (module M00019, partly present)
1. Pyruvate <=> (S)-2-Acetolactate. (S)-2-Acetolactate + CO2 <=> 2 Pyruvate (R00226, EC 2.2.1.6). Catalysed by acetolactate synthase I/II/III large subunit: PQG02_19205; acetolactate synthase I/III small subunit: ilvN (PQG02_27020).
2. (S)-2-Acetolactate <=> 3-Hydroxy-3-methyl-2-oxobutanoic acid (R05071, EC 1.1.1.86). Catalysed by ketol-acid reductoisomerase: ilvC (PQG02_12540).
3. 3-Hydroxy-3-methyl-2-oxobutanoic acid <=> (R)-2,3-Dihydroxy-3-methylbutanoate. (R)-2,3-Dihydroxy-3-methylbutanoate + NADP+ <=> 3-Hydroxy-3-methyl-2-oxobutanoic acid + NADPH + H+ (R04440, EC 1.1.1.86). Catalysed by ketol-acid reductoisomerase: ilvC.
Alternative to steps 2-3: (S)-2-Acetolactate => (R)-2,3-Dihydroxy-3-methylbutanoate. (R)-2,3-Dihydroxy-3-methylbutanoate + NADP+ <=> (S)-2-Acetolactate + NADPH + H+ (R04439, EC 1.1.1.86). Catalysed by ketol-acid reductoisomerase: ilvC.
4. (R)-2,3-Dihydroxy-3-methylbutanoate <=> 3-Methyl-2-oxobutanoic acid. (R)-2,3-Dihydroxy-3-methylbutanoate <=> 3-Methyl-2-oxobutanoic acid + H2O (R04441, EC 4.2.1.9). Catalysed by dihydroxy-acid dehydratase: ilvD (PQG02_23615).
5. 3-Methyl-2-oxobutanoic acid <=> L-Valine. Reaction R01214.
6. New starting compound: 2-Oxobutanoate <=> (S)-2-Aceto-2-hydroxybutanoate. Pyruvate + 2-Oxobutanoate <=> (S)-2-Aceto-2-hydroxybutanoate + CO2 (R08648, EC 2.2.1.6). Catalysed by acetolactate synthase I/II/III large subunit: PQG02_19205; acetolactate synthase I/III small subunit: ilvN.
7. (S)-2-Aceto-2-hydroxybutanoate <=> (R)-3-Hydroxy-3-methyl-2-oxopentanoate (R05069, EC 1.1.1.86). Catalysed by ketol-acid reductoisomerase: ilvC.
8. (R)-3-Hydroxy-3-methyl-2-oxopentanoate <=> (R)-2,3-Dihydroxy-3-methylpentanoate. (R)-2,3-Dihydroxy-3-methylpentanoate + NADP+ <=> (R)-3-Hydroxy-3-methyl-2-oxopentanoate + NADPH + H+ (R05068, EC 1.1.1.86). Catalysed by ketol-acid reductoisomerase: ilvC.
9. (R)-2,3-Dihydroxy-3-methylpentanoate <=> (S)-3-Methyl-2-oxopentanoic acid. (R)-2,3-Dihydroxy-3-methylpentanoate <=> (S)-3-Methyl-2-oxopentanoic acid + H2O (R05070, EC 4.2.1.9). Catalysed by dihydroxy-acid dehydratase: ilvD.
10. (S)-3-Methyl-2-oxopentanoic acid <=> L-Isoleucine. Reaction R02199.

Histidine biosynthesis, PRPP => histidine (module M00026, partly present)
1. 5-Phospho-alpha-D-ribose 1-diphosphate <=> 1-(5-Phospho-D-ribosyl)-ATP. 1-(5-Phospho-D-ribosyl)-ATP + Diphosphate <=> ATP + 5-Phospho-alpha-D-ribose 1-diphosphate (R01071, EC 2.4.2.17). Catalysed by ATP phosphoribosyltransferase: hisG (PQG02_03680).
2. 1-(5-Phospho-D-ribosyl)-ATP <=> Phosphoribosyl-AMP. 1-(5-Phospho-D-ribosyl)-ATP + H2O <=> Phosphoribosyl-AMP + Diphosphate (R04035, EC 3.6.1.31). Catalysed by phosphoribosyl-AMP cyclohydrolase / phosphoribosyl-ATP pyrophosphohydrolase: hisIE (PQG02_15490).
3. Phosphoribosyl-AMP <=> 5-(5-Phospho-D-ribosylaminoformimino)-1-(5-phosphoribosyl)-imidazole-4-carboxamide. Phosphoribosyl-AMP + H2O <=> 5-(5-Phospho-D-ribosylaminoformimino)-1-(5-phosphoribosyl)-imidazole-4-carboxamide (R04037, EC 3.5.4.19). Catalysed by phosphoribosyl-AMP cyclohydrolase / phosphoribosyl-ATP pyrophosphohydrolase: hisIE.
4. 5-(5-Phospho-D-ribosylaminoformimino)-1-(5-phosphoribosyl)-imidazole-4-carboxamide <=> N-(5'-Phospho-D-1'-ribulosylformimino)-5-amino-1-(5''-phospho-D-ribosyl)-4-imidazolecarboxamide (R04640, EC 5.3.1.16). Catalysed by phosphoribosylformimino-5-aminoimidazole carboxamide ribotide isomerase: hisA (PQG02_10775).
5. N-(5'-Phospho-D-1'-ribulosylformimino)-5-amino-1-(5''-phospho-D-ribosyl)-4-imidazolecarboxamide <=> D-erythro-1-(Imidazol-4-yl)glycerol 3-phosphate. N-(5'-Phospho-D-1'-ribulosylformimino)-5-amino-1-(5''-phospho-D-ribosyl)-4-imidazolecarboxamide + L-Glutamine <=> D-erythro-1-(Imidazol-4-yl)glycerol 3-phosphate + 1-(5'-Phosphoribosyl)-5-amino-4-imidazolecarboxamide + L-Glutamate (R04558, EC 4.3.2.10). Catalysed by imidazole glycerol-phosphate synthase subunit HisF: hisF (PQG02_29735); imidazole glycerol-phosphate synthase subunit HisH: hisH (PQG02_16980).
6. D-erythro-1-(Imidazol-4-yl)glycerol 3-phosphate <=> 3-(Imidazol-4-yl)-2-oxopropyl phosphate. D-erythro-1-(Imidazol-4-yl)glycerol 3-phosphate <=> 3-(Imidazol-4-yl)-2-oxopropyl phosphate + H2O (R03457, EC 4.2.1.19). Catalysed by imidazoleglycerol-phosphate dehydratase: hisB (PQG02_25995).
7. 3-(Imidazol-4-yl)-2-oxopropyl phosphate <=> L-Histidinol phosphate. Reaction R03243.
8. L-Histidinol phosphate <=> L-Histidinol. Reaction R03013.
9. L-Histidinol <=> L-Histidinal. L-Histidinol + NAD+ <=> L-Histidinal + NADH + H+ (R03012, EC 1.1.1.23). Catalysed by histidinol dehydrogenase: hisD (PQG02_16915).
10. L-Histidinal <=> L-Histidine. L-Histidinal + H2O + NAD+ <=> L-Histidine + NADH + H+ (R01163, EC 1.1.1.23). Catalysed by histidinol dehydrogenase: hisD.

Shikimate pathway, phosphoenolpyruvate + erythrose-4P => chorismate (module M00022, partly present)
1. Phosphoenolpyruvate + D-Erythrose 4-phosphate <=> 2-Dehydro-3-deoxy-D-arabino-heptonate 7-phosphate. Phosphoenolpyruvate + D-Erythrose 4-phosphate + H2O <=> 2-Dehydro-3-deoxy-D-arabino-heptonate 7-phosphate + Orthophosphate (R01826, EC 2.5.1.54). Catalysed by 3-deoxy-7-phosphoheptulonate synthase: aroF (PQG02_13780), aroF (PQG02_20595), aroF (PQG02_23985).
2. 2-Dehydro-3-deoxy-D-arabino-heptonate 7-phosphate <=> 3-Dehydroquinate. Reaction R03083.
3. 3-Dehydroquinate <=> 3-Dehydroshikimate. 3-Dehydroquinate <=> 3-Dehydroshikimate + H2O (R03084, EC 4.2.1.10). Catalysed by 3-dehydroquinate dehydratase II: aroQ (PQG02_06750).
4. 3-Dehydroshikimate <=> Shikimate. Reaction R02413.
5. Shikimate <=> Shikimate 3-phosphate. Reaction R02412.
6. Shikimate 3-phosphate <=> 5-O-(1-Carboxyvinyl)-3-phosphoshikimate. Phosphoenolpyruvate + Shikimate 3-phosphate <=> Orthophosphate + 5-O-(1-Carboxyvinyl)-3-phosphoshikimate (R03460, EC 2.5.1.19). Catalysed by 3-phosphoshikimate 1-carboxyvinyltransferase: aroA (PQG02_17915).
7. 5-O-(1-Carboxyvinyl)-3-phosphoshikimate <=> Chorismate. 5-O-(1-Carboxyvinyl)-3-phosphoshikimate <=> Chorismate + Orthophosphate (R01714, EC 4.2.3.5). Catalysed by chorismate synthase: aroC (PQG02_24485).

Threonine biosynthesis, aspartate => homoserine => threonine (module M00018, partly present)
1. L-Aspartate <=> 4-Phospho-L-aspartate. Reaction R00480 (PQG02_29100), as in step 1 of module M00527.
2. 4-Phospho-L-aspartate <=> L-Aspartate 4-semialdehyde. Reaction R02291.
3. L-Aspartate 4-semialdehyde <=> L-Homoserine. Reaction R01773 or R01775.
4. L-Homoserine <=> O-Phospho-L-homoserine. ATP + L-Homoserine <=> ADP + O-Phospho-L-homoserine (R01771, EC 2.7.1.39). Catalysed by homoserine kinase: thrB (PQG02_17560).
5. O-Phospho-L-homoserine <=> L-Threonine. O-Phospho-L-homoserine + H2O <=> L-Threonine + Orthophosphate (R01466, EC 4.2.3.1). Catalysed by threonine synthase: thrC (PQG02_06235), thrC (PQG02_06260).

Phenylalanine biosynthesis, chorismate => phenylpyruvate => phenylalanine (module M00024, partly present)
1. Chorismate <=> Prephenate (R01715, EC 5.4.99.5). Catalysed by chorismate mutase: aroH (PQG02_01250).
2. Prephenate <=> Phenylpyruvate. Prephenate <=> Phenylpyruvate + H2O + CO2 (R01373, EC 4.2.1.51). Catalysed by prephenate dehydratase: pheA (PQG02_23030).
3. Phenylpyruvate <=> L-Phenylalanine. Reaction R00694.

Further reactions
trans,trans-Farnesyl diphosphate <=> Presqualene diphosphate. 2 trans,trans-Farnesyl diphosphate <=> Diphosphate + Presqualene diphosphate (R00702, EC 2.5.1.21). Catalysed by farnesyl-diphosphate farnesyltransferase: PQG02_15345.
Presqualene diphosphate <=> Squalene. Presqualene diphosphate + NADPH + H+ <=> Diphosphate + Squalene + NADP+ (R02872, EC 2.5.1.21). Catalysed by farnesyl-diphosphate farnesyltransferase: PQG02_15345.
15-cis-Phytoene <=> 15,9'-dicis-Phytofluene. 15-cis-Phytoene + Plastoquinone <=> 15,9'-dicis-Phytofluene + Plastoquinol (R09653, EC 1.3.5.5). Catalysed by 15-cis-phytoene desaturase: pds (PQG02_30090).
15,9'-dicis-Phytofluene <=> 9,15,9'-tricis-zeta-Carotene. 15,9'-dicis-Phytofluene + Plastoquinone <=> 9,15,9'-tricis-zeta-Carotene + Plastoquinol (R09654, EC 1.3.5.5). Catalysed by 15-cis-phytoene desaturase: pds.
9,9'-dicis-zeta-Carotene <=> 7,9,9'-tricis-Neurosporene. 9,9'-dicis-zeta-Carotene + Quinone <=> 7,9,9'-tricis-Neurosporene + Hydroquinone (R09656, EC 1.3.5.6). Catalysed by zeta-carotene desaturase: zds (PQG02_08915).
7,9,9'-tricis-Neurosporene <=> 7,9,7',9'-tetracis-Lycopene. 7,9,9'-tricis-Neurosporene + Quinone <=> 7,9,7',9'-tetracis-Lycopene + Hydroquinone (R09658, EC 1.3.5.6). Catalysed by zeta-carotene desaturase: zds.
7,9,7',9'-tetracis-Lycopene <=> Lycopene (R07512, EC 5.2.1.13). Catalysed by prolycopene isomerase: crtH (PQG02_30410).
all-trans-Phytofluene <=> all-trans-zeta-Carotene. all-trans-Phytofluene + Acceptor <=> all-trans-zeta-Carotene + Reduced acceptor (R04787, EC 1.3.5.5). Catalysed by 15-cis-phytoene desaturase: pds.
all-trans-zeta-Carotene <=> all-trans-Neurosporene. all-trans-zeta-Carotene + Reduced acceptor + Oxygen <=> all-trans-Neurosporene + 2 H2O + Acceptor (R04798, EC 1.3.5.6). Catalysed by zeta-carotene desaturase: zds.
all-trans-Neurosporene <=> Lycopene. all-trans-Neurosporene + Reduced acceptor + Oxygen <=> Lycopene + Acceptor + 2 H2O (R04800, EC 1.3.5.6). Catalysed by zeta-carotene desaturase: zds.
2-Phosphoglycolate <=> Glycolate. 2-Phosphoglycolate + H2O <=> Glycolate + Orthophosphate (R01334, EC 3.1.3.18). Catalysed by phosphoglycolate phosphatase: PQG02_21485.
Glycolate + Oxygen <=> Glyoxylate + Hydrogen peroxide (R00475, EC 1.1.3.15). Catalysed by glycolate dehydrogenase FAD-linked subunit: glcD (PQG02_03645).
Glyoxylate + L-Glutamate <=> 2-Oxoglutarate + Glycine. Glycine + 2-Oxoglutarate <=> Glyoxylate + L-Glutamate (R00372, EC 2.6.1.44). Catalysed by alanine-glyoxylate transaminase / serine-glyoxylate transaminase / serine-pyruvate transaminase: PQG02_07615.
L-Serine + Glyoxylate <=> Hydroxypyruvate + Glycine (R00588, EC 2.6.1.45). Catalysed by alanine-glyoxylate transaminase / serine-glyoxylate transaminase / serine-pyruvate transaminase: PQG02_07615.
D-Glycerate <=> 3-Phospho-D-glycerate. ATP + D-Glycerate <=> ADP + 3-Phospho-D-glycerate (R01514, EC 2.7.1.31). Catalysed by D-glycerate 3-kinase: PQG02_20770.
